adenine and adenosine salvage II in an organism or community that the file does not name
Subsystem of SRR22360842_bin.8 (ParkinsonLab/Chicken_microbiome), a genome-scale metabolic model of an organism or community that the file does not name. It holds 6 reactions and 3 genes.

1. Adenosine ribohydrolase, EC 3.2.2.1
   H2O + Adenosine → Adenine + D-Ribose  (cytosol)
   Genes: k141_17617_1256_2182

2. AMP:diphosphate phospho-D-ribosyltransferase, EC 2.4.2.7
   PRPP + Adenine → H+ + PPi + AMP  (cytosol)
   Genes: k141_18005_2692_3222 or k141_9747_2547_2038

3. Adenosine ribohydrolase, EC 3.2.2.1
   H2O + Adenosine ⇌ Adenine + beta-D-Ribofuranose  (cytosol)
   Genes: k141_17617_1256_2182

4. GMP:diphosphate 5-phospho-alpha-D-ribosyltransferase, EC 2.4.2.7
   PRPP + Guanine → H+ + PPi + GMP  (cytosol)
   Genes: k141_18005_2692_3222 or k141_9747_2547_2038

5. 1-(5'-Phosphoribosyl)-5-amino-4-imidazolecarboxamide:pyrophosphate phosphoribosyltransferase, EC 2.4.2.7
   PRPP + 5-Amino-4-imidazolecarboxyamide → H+ + PPi + AICAR  (cytosol)
   Genes: k141_9747_2547_2038

6. adenine phosphoribosyltransferase, EC 2.4.2.7
   H+ + PPi + AICAR ⇌ PRPP + C04051  (cytosol)
   Genes: k141_9747_2547_2038

Genes: k141_18005_2692_3222, k141_9747_2547_2038, k141_17617_1256_2182